One subsystem of Enterobacter-Hormaechei (paromita98/RECONSTRUCTION-OF-GENOME-SCALE-METABOLIC-MODEL), a genome-scale metabolic model of Enterobacter hormaechei: 11 reactions and 5 genes.

1. L-Arabinono-1,5-lactone lactonohydrolase, EC 3.1.1.17
   H2O + L-Arabinono-1,5-lactone => H+ + L-Arabinonate  (cytosol)

2. ATP:2-dehydro-D-gluconate 6-phosphate, EC 2.7.1.13
   ATP + 2-Dehydro-D-gluconate => ADP + 6-Phospho-2-dehydro-D-gluconate  (cytosol)
   Genes: NZ_CP035385_1_226148_225222

3. 6-Phospho-2-dehydro-D-gluconate:NAD+ 2-oxidoreductase, EC 1.1.1.43
   NADH + 6-Phospho-2-dehydro-D-gluconate => NAD + 6-Phospho-D-gluconate  (cytosol)
   Genes: NZ_CP035385_1_223788_222817

4. 6-phospho-D-gluconate:NADP+ 2-oxidoreductase, EC 1.1.1.43
   NADPH + 6-Phospho-2-dehydro-D-gluconate => NADP + 6-Phospho-D-gluconate  (cytosol)
   Genes: NZ_CP035385_1_223788_222817

5. L-Gulono-1,4-lactone lactonohydrolase, EC 3.1.1.17
   H2O + L-Gulonolactone <=> H+ + Gulonate  (cytosol)

6. epsilon-Caprolactone lactonohydrolase, EC 3.1.1.17
   H2O + 2-Oxepanone => H+ + 6-Hydroxyhexanoate  (cytosol)

7. L-Dehydroascorbate lactonohydrolase, EC 3.1.1.17
   H2O + Dehydroascorbate => 2,3-Dioxo-L-gulonate  (cytosol)

8. D-glucose:ubiquinone oxidoreductase, EC 1.1.5.2
   D-Glucose + Q => Gluconolactone + QH2  (cytosol)
   Genes: NZ_CP035385_1_2135306_2137690 or NZ_CP035385_1_2198215_2200113 or NZ_CP035385_1_769518_767149

9. D-Glucono-1,5-lactone lactonohydrolase, EC 3.1.1.17
   H2O + Gluconolactone => H+ + GLCN  (cytosol)

10. D-glucose:ubiquinone oxidoreductase, EC 1.1.5.2
   beta-D-Glucose + Q => Gluconolactone + QH2  (cytosol)
   Genes: NZ_CP035385_1_2135306_2137690 or NZ_CP035385_1_2198215_2200113 or NZ_CP035385_1_769518_767149

11. D-glucose:ubiquinone oxidoreductase, EC 1.1.5.2
   Q + ALPHA-D-GLUCOSE => Gluconolactone + QH2  (cytosol)
   Genes: NZ_CP035385_1_2135306_2137690 or NZ_CP035385_1_2198215_2200113 or NZ_CP035385_1_769518_767149

Genes: NZ_CP035385_1_223788_222817, NZ_CP035385_1_226148_225222, NZ_CP035385_1_2135306_2137690, NZ_CP035385_1_2198215_2200113, NZ_CP035385_1_769518_767149

Subsystem: glucose degradation (oxidative)